A KEGG organism pathway
Organism: Polaribacter sp. ALD11 (Prokaryotes > Bacteria > Bacteroidota > Polaribacter)
The steps and any description are KEGG's general ones. This genome's genes are matched to them by orthology.
Only part of this genome's gene assignments is listed here.

Reaction sequence 1:
1. Pyruvate + Thiamin diphosphate => 2-(alpha-Hydroxyethyl)thiamine diphosphate. Pyruvate + Thiamin diphosphate <=> 2-(alpha-Hydroxyethyl)thiamine diphosphate + CO2 (R00014, EC 1.2.4.1). Catalysed by pyruvate dehydrogenase E1 component subunit alpha: pdhA (CW731_07375); pyruvate dehydrogenase E1 component subunit beta: CW731_00575.
2. 2-(alpha-Hydroxyethyl)thiamine diphosphate + Enzyme N6-(lipoyl)lysine <=> [Dihydrolipoyllysine-residue acetyltransferase] S-acetyldihydrolipoyllysine + Thiamin diphosphate (R03270, EC 1.2.4.1). Catalysed by pyruvate dehydrogenase E1 component subunit alpha: pdhA; pyruvate dehydrogenase E1 component subunit beta: CW731_00575.
3. [Dihydrolipoyllysine-residue acetyltransferase] S-acetyldihydrolipoyllysine => Acetyl-CoA + Enzyme N6-(dihydrolipoyl)lysine. Acetyl-CoA + Enzyme N6-(dihydrolipoyl)lysine <=> CoA + [Dihydrolipoyllysine-residue acetyltransferase] S-acetyldihydrolipoyllysine (R02569, EC 2.3.1.12). Catalysed by pyruvate dehydrogenase E2 component (dihydrolipoyllysine-residue acetyltransferase): CW731_07380.
- Alternative to steps 1-3: Pyruvate => Acetyl-CoA. Pyruvate + CoA + NAD+ <=> Acetyl-CoA + CO2 + NADH + H+ (R00209, EC 1.2.1.104). Catalysed by pyruvate dehydrogenase E1 component subunit alpha: pdhA; pyruvate dehydrogenase E1 component subunit beta: CW731_00575; dihydrolipoyl dehydrogenase: lpdA (CW731_00770), lpdA (CW731_13310); pyruvate dehydrogenase E2 component (dihydrolipoyllysine-residue acetyltransferase): CW731_07380.
4. Enzyme N6-(dihydrolipoyl)lysine <=> Enzyme N6-(lipoyl)lysine. Enzyme N6-(dihydrolipoyl)lysine + NAD+ <=> Enzyme N6-(lipoyl)lysine + NADH + H+ (R07618, EC 1.8.1.4). Catalysed by dihydrolipoyl dehydrogenase: lpdA.

Reaction sequence 2:
1. Octanoyl-[acp] => [Lipoyl-carrier protein E2]-N6-octanoyl-L-lysine. Octanoyl-[acp] + Lipoyl-carrier protein E2 <=> [Lipoyl-carrier protein E2]-N6-octanoyl-L-lysine + Acyl-carrier protein (R12427, EC 2.3.1.181). Catalysed by lipoyl(octanoyl) transferase: CW731_12705.
2. [Lipoyl-carrier protein E2]-N6-octanoyl-L-lysine => Enzyme N6-(dihydrolipoyl)lysine. [Lipoyl-carrier protein E2]-N6-octanoyl-L-lysine + [Fe-S] cluster scaffold protein carrying a [4Fe-4S]2+ cluster + 2 S-Adenosyl-L-methionine + 2 Reduced [2Fe-2S] ferredoxin + 8 H+ <=> Enzyme N6-(dihydrolipoyl)lysine + [Fe-S] cluster scaffold protein + 2 Hydrogen sulfide + 4 Fe2+ + 2 L-Methionine + 2 5'-Deoxyadenosine + 2 Oxidized [2Fe-2S] ferredoxin (R12423, EC 2.8.1.8). Catalysed by lipoyl synthase: lipA (CW731_00805).
3. From the substrate of step 1: Octanoyl-[acp] => [Glycine cleavage system H]-N6-octanoyl-L-lysine. Octanoyl-[acp] + Glycine cleavage system H <=> [Glycine cleavage system H]-N6-octanoyl-L-lysine + Acyl-carrier protein (R12428, EC 2.3.1.181). Catalysed by lipoyl(octanoyl) transferase: CW731_12705.
4. [Glycine cleavage system H]-N6-octanoyl-L-lysine => Dihydrolipoylprotein. [Glycine cleavage system H]-N6-octanoyl-L-lysine + [Fe-S] cluster scaffold protein carrying a [4Fe-4S]2+ cluster + 2 S-Adenosyl-L-methionine + 2 Reduced [2Fe-2S] ferredoxin + 8 H+ <=> Dihydrolipoylprotein + [Fe-S] cluster scaffold protein + 2 Hydrogen sulfide + 4 Fe2+ + 2 L-Methionine + 2 5'-Deoxyadenosine + 2 Oxidized [2Fe-2S] ferredoxin (R12424, EC 2.8.1.8). Catalysed by lipoyl synthase: lipA.

Reaction sequence 3:
1. Glycine + Lipoylprotein <=> [Protein]-S8-aminomethyldihydrolipoyllysine + CO2 (R03425, EC 1.4.4.2). Catalysed by glycine cleavage system P protein (glycine dehydrogenase): gcvP (CW731_07350).
2. [Protein]-S8-aminomethyldihydrolipoyllysine + Tetrahydrofolate <=> Dihydrolipoylprotein + 5,10-Methylenetetrahydrofolate + Ammonia (R04125, EC 2.1.2.10). Catalysed by glycine cleavage system T protein (aminomethyltransferase): gcvT (CW731_01350).
3. Dihydrolipoylprotein <=> Lipoylprotein. Dihydrolipoylprotein + NAD+ <=> Lipoylprotein + NADH + H+ (R03815, EC 1.8.1.4). Catalysed by dihydrolipoyl dehydrogenase: lpdA.
4. From the substrate of step 2: Glycine + Tetrahydrofolate => Ammonia + 5,10-Methylenetetrahydrofolate. Glycine + Tetrahydrofolate + NAD+ <=> 5,10-Methylenetetrahydrofolate + Ammonia + CO2 + NADH + H+ (R01221, EC 1.4.1.27). Catalysed by glycine cleavage system P protein (glycine dehydrogenase): gcvP; dihydrolipoyl dehydrogenase: lpdA; glycine cleavage system T protein (aminomethyltransferase): gcvT; glycine cleavage system H protein: gcvH (CW731_11545).

Further reactions:
- 2-Oxoglutarate + Thiamin diphosphate => 3-Carboxy-1-hydroxypropyl-ThPP. 2-Oxoglutarate + Thiamin diphosphate <=> 3-Carboxy-1-hydroxypropyl-ThPP + CO2 (R00621, EC 1.2.4.2). Catalysed by 2-oxoglutarate dehydrogenase E1 component: CW731_12325.
- 3-Carboxy-1-hydroxypropyl-ThPP + Enzyme N6-(lipoyl)lysine <=> [Dihydrolipoyllysine-residue succinyltransferase] S-succinyldihydrolipoyllysine + Thiamin diphosphate (R03316, EC 1.2.4.2). Catalysed by 2-oxoglutarate dehydrogenase E1 component: CW731_12325.
- Links Thiamin diphosphate + 3-Methyl-2-oxobutanoic acid and 2-Methyl-1-hydroxypropyl-ThPP. 3-Methyl-2-oxobutanoic acid + Thiamin diphosphate <=> 2-Methyl-1-hydroxypropyl-ThPP + CO2 (R07599, EC 1.2.4.4). Catalysed by 2-oxoisovalerate dehydrogenase E1 component: CW731_02615.
- Links 2-Methyl-1-hydroxypropyl-ThPP + Enzyme N6-(lipoyl)lysine and Thiamin diphosphate + [Dihydrolipoyllysine-residue (2-methylpropanoyl)transferase] S-(2-methylpropanoyl)dihydrolipoyllysine. 2-Methyl-1-hydroxypropyl-ThPP + Enzyme N6-(lipoyl)lysine <=> [Dihydrolipoyllysine-residue (2-methylpropanoyl)transferase] S-(2-methylpropanoyl)dihydrolipoyllysine + Thiamin diphosphate (R07600, EC 1.2.4.4). Catalysed by 2-oxoisovalerate dehydrogenase E1 component: CW731_02615.
- Links Thiamin diphosphate + 4-Methyl-2-oxopentanoate and 3-Methyl-1-hydroxybutyl-ThPP. 4-Methyl-2-oxopentanoate + Thiamin diphosphate <=> 3-Methyl-1-hydroxybutyl-ThPP + CO2 (R07601, EC 1.2.4.4). Catalysed by 2-oxoisovalerate dehydrogenase E1 component: CW731_02615.
- Links 3-Methyl-1-hydroxybutyl-ThPP + Enzyme N6-(lipoyl)lysine and Thiamin diphosphate + [Dihydrolipoyllysine-residue (2-methylpropanoyl)transferase] S-(3-methylbutanoyl)dihydrolipoyllysine. 3-Methyl-1-hydroxybutyl-ThPP + Enzyme N6-(lipoyl)lysine <=> [Dihydrolipoyllysine-residue (2-methylpropanoyl)transferase] S-(3-methylbutanoyl)dihydrolipoyllysine + Thiamin diphosphate (R07602, EC 1.2.4.4). Catalysed by 2-oxoisovalerate dehydrogenase E1 component: CW731_02615.
- Links Thiamin diphosphate + (S)-3-Methyl-2-oxopentanoic acid and 2-Methyl-1-hydroxybutyl-ThPP. (S)-3-Methyl-2-oxopentanoic acid + Thiamin diphosphate <=> 2-Methyl-1-hydroxybutyl-ThPP + CO2 (R07603, EC 1.2.4.4). Catalysed by 2-oxoisovalerate dehydrogenase E1 component: CW731_02615.
- Links 2-Methyl-1-hydroxybutyl-ThPP + Enzyme N6-(lipoyl)lysine and Thiamin diphosphate + [Dihydrolipoyllysine-residue (2-methylpropanoyl)transferase] S-(2-methylbutanoyl)dihydrolipoyllysine. 2-Methyl-1-hydroxybutyl-ThPP + Enzyme N6-(lipoyl)lysine <=> [Dihydrolipoyllysine-residue (2-methylpropanoyl)transferase] S-(2-methylbutanoyl)dihydrolipoyllysine + Thiamin diphosphate (R07604, EC 1.2.4.4). Catalysed by 2-oxoisovalerate dehydrogenase E1 component: CW731_02615.
- [Dihydrolipoyllysine-residue succinyltransferase] S-glutaryldihydrolipoyllysine => Enzyme N6-(dihydrolipoyl)lysine + Glutaryl-CoA. Glutaryl-CoA + Enzyme N6-(dihydrolipoyl)lysine <=> CoA + [Dihydrolipoyllysine-residue succinyltransferase] S-glutaryldihydrolipoyllysine (R02571, EC 2.3.1.61). Catalysed by 2-oxoglutarate dehydrogenase E2 component (dihydrolipoamide succinyltransferase): CW731_07395, CW731_12330.
- [Dihydrolipoyllysine-residue succinyltransferase] S-succinyldihydrolipoyllysine => Succinyl-CoA + Enzyme N6-(dihydrolipoyl)lysine. Succinyl-CoA + Enzyme N6-(dihydrolipoyl)lysine <=> CoA + [Dihydrolipoyllysine-residue succinyltransferase] S-succinyldihydrolipoyllysine (R02570, EC 2.3.1.61). Catalysed by 2-oxoglutarate dehydrogenase E2 component (dihydrolipoamide succinyltransferase): CW731_07395, CW731_12330.

Name of this pathway: Lipoic acid metabolism - Polaribacter sp. ALD11
KEGG pathway poa00785
Class: Metabolism > Metabolism of cofactors and vitamins

Modules complete in this genome:
- Glycine cleavage system (M00621)
- Pyruvate oxidation, pyruvate => acetyl-CoA (M00307)
- Lipoic acid biosynthesis, plants and bacteria, octanoyl-ACP => dihydrolipoyl-E2/H (M00881)
